# Purine metabolism - Mycobacterium leprae Br4923
KEGG pathway mlb00230
Organism: Mycobacterium leprae Br4923 (Prokaryotes > Bacteria > Actinomycetota > Mycobacterium)
Genes are placed on KEGG's reference pathway by orthology. The organism may not use every step.
Class: Metabolism > Nucleotide metabolism

De novo purine biosynthesis, PRPP + glutamine => IMP (module M00048, complete in this genome)
1. 5-Phospho-alpha-D-ribose 1-diphosphate + L-Glutamine => 5-Phosphoribosylamine. 5-Phosphoribosylamine + Diphosphate + L-Glutamate <=> L-Glutamine + 5-Phospho-alpha-D-ribose 1-diphosphate + H2O (R01072, EC 2.4.2.14). Catalysed by amidophosphoribosyltransferase: purF (MLBr02206).
2. 5-Phosphoribosylamine => 5'-Phosphoribosylglycinamide. ATP + 5-Phosphoribosylamine + Glycine <=> ADP + Orthophosphate + 5'-Phosphoribosylglycinamide (R04144, EC 6.3.4.13). Catalysed by phosphoribosylamine---glycine ligase: purD (MLBr02235).
3. 5'-Phosphoribosylglycinamide => 5'-Phosphoribosyl-N-formylglycinamide. 10-Formyltetrahydrofolate + 5'-Phosphoribosylglycinamide <=> Tetrahydrofolate + 5'-Phosphoribosyl-N-formylglycinamide (R04325, EC 2.1.2.2). Catalysed by phosphoribosylglycinamide formyltransferase 1: purN (MLBr00160).
4. 5'-Phosphoribosyl-N-formylglycinamide => 2-(Formamido)-N1-(5'-phosphoribosyl)acetamidine. ATP + 5'-Phosphoribosyl-N-formylglycinamide + L-Glutamine + H2O <=> ADP + Orthophosphate + 2-(Formamido)-N1-(5'-phosphoribosyl)acetamidine + L-Glutamate (R04463, EC 6.3.5.3). Catalysed by phosphoribosylformylglycinamidine synthase subunit PurS: MLBr02219A; phosphoribosylformylglycinamidine synthase subunit PurQ / glutaminase: purQ (MLBr02219); phosphoribosylformylglycinamidine synthase subunit PurL: purL (MLBr02211).
5. 2-(Formamido)-N1-(5'-phosphoribosyl)acetamidine => Aminoimidazole ribotide. ATP + 2-(Formamido)-N1-(5'-phosphoribosyl)acetamidine <=> ADP + Orthophosphate + Aminoimidazole ribotide (R04208, EC 6.3.3.1). Catalysed by phosphoribosylformylglycinamidine cyclo-ligase: purM (MLBr02205).
6. Aminoimidazole ribotide => 5-Carboxyamino-1-(5-phospho-D-ribosyl)imidazole. ATP + Aminoimidazole ribotide + HCO3- <=> ADP + Orthophosphate + 5-Carboxyamino-1-(5-phospho-D-ribosyl)imidazole (R07404, EC 6.3.4.18). Catalysed by 5-(carboxyamino)imidazole ribonucleotide synthase: purK (MLBr00735).
7. 5-Carboxyamino-1-(5-phospho-D-ribosyl)imidazole <=> 1-(5-Phospho-D-ribosyl)-5-amino-4-imidazolecarboxylate (R07405, EC 5.4.99.18). Catalysed by 5-(carboxyamino)imidazole ribonucleotide mutase: purE (MLBr00736).
8. 1-(5-Phospho-D-ribosyl)-5-amino-4-imidazolecarboxylate <=> 1-(5'-Phosphoribosyl)-5-amino-4-(N-succinocarboxamide)-imidazole. ATP + 1-(5-Phospho-D-ribosyl)-5-amino-4-imidazolecarboxylate + L-Aspartate <=> ADP + Orthophosphate + 1-(5'-Phosphoribosyl)-5-amino-4-(N-succinocarboxamide)-imidazole (R04591, EC 6.3.2.6). Catalysed by phosphoribosylaminoimidazole-succinocarboxamide synthase: purC (MLBr02227).
9. 1-(5'-Phosphoribosyl)-5-amino-4-(N-succinocarboxamide)-imidazole <=> 1-(5'-Phosphoribosyl)-5-amino-4-imidazolecarboxamide. 1-(5'-Phosphoribosyl)-5-amino-4-(N-succinocarboxamide)-imidazole <=> Fumarate + 1-(5'-Phosphoribosyl)-5-amino-4-imidazolecarboxamide (R04559, EC 4.3.2.2). Catalysed by adenylosuccinate lyase: purB (MLBr02230).
10. 1-(5'-Phosphoribosyl)-5-amino-4-imidazolecarboxamide => 1-(5'-Phosphoribosyl)-5-formamido-4-imidazolecarboxamide. 10-Formyltetrahydrofolate + 1-(5'-Phosphoribosyl)-5-amino-4-imidazolecarboxamide <=> Tetrahydrofolate + 1-(5'-Phosphoribosyl)-5-formamido-4-imidazolecarboxamide (R04560, EC 2.1.2.3). Catalysed by phosphoribosylaminoimidazolecarboxamide formyltransferase / IMP cyclohydrolase: purH (MLBr00161).
11. 1-(5'-Phosphoribosyl)-5-formamido-4-imidazolecarboxamide <=> IMP. IMP + H2O <=> 1-(5'-Phosphoribosyl)-5-formamido-4-imidazolecarboxamide (R01127, EC 3.5.4.10). Catalysed by phosphoribosylaminoimidazolecarboxamide formyltransferase / IMP cyclohydrolase: purH.

Guanine ribonucleotide biosynthesis, IMP => GDP,GTP (module M00050, complete in this genome)
1. IMP => Xanthosine 5'-phosphate. IMP + NAD+ + H2O <=> Xanthosine 5'-phosphate + NADH + H+ (R01130, EC 1.1.1.205). Catalysed by IMP dehydrogenase: guaB2 (MLBr00387), guaB3 (MLBr00388).
2. Xanthosine 5'-phosphate => GMP. ATP + Xanthosine 5'-phosphate + Ammonia <=> AMP + Diphosphate + GMP (R01230, EC 6.3.5.2). Catalysed by GMP synthase (glutamine-hydrolysing): guaA (MLBr00395). Alternatively: ATP + Xanthosine 5'-phosphate + L-Glutamine + H2O <=> AMP + Diphosphate + GMP + L-Glutamate (R01231, EC 6.3.5.2). Catalysed by GMP synthase (glutamine-hydrolysing): guaA.
3. GMP <=> GDP. ATP + GMP <=> ADP + GDP (R00332, EC 2.7.4.8). Catalysed by guanylate kinase: gmk (MLBr00541).
4. GDP <=> GTP. ATP + GDP <=> ADP + GTP (R00330, EC 2.7.4.6). Catalysed by nucleoside-diphosphate kinase: ndk (MLBr01469).

Adenine ribonucleotide biosynthesis, IMP => ADP,ATP (module M00049, complete in this genome)
1. IMP => N6-(1,2-Dicarboxyethyl)-AMP. GTP + IMP + L-Aspartate <=> GDP + Orthophosphate + N6-(1,2-Dicarboxyethyl)-AMP (R01135, EC 6.3.4.4). Catalysed by adenylosuccinate synthase: purA (MLBr00280).
2. N6-(1,2-Dicarboxyethyl)-AMP => AMP. N6-(1,2-Dicarboxyethyl)-AMP <=> Fumarate + AMP (R01083, EC 4.3.2.2). Catalysed by adenylosuccinate lyase: purB.
3. AMP <=> ADP. ATP + AMP <=> 2 ADP (R00127, EC 2.7.4.3). Catalysed by adenylate kinase: adk (MLBr01832).
4. ADP <=> ATP. ATP + NDP <=> ADP + Nucleoside triphosphate (R00331, EC 2.7.4.6). Catalysed by nucleoside-diphosphate kinase: ndk.

Deoxyribonucleotide biosynthesis, ADP/GDP/CDP/UDP => dATP/dGTP/dCTP/dUTP (module M00053, complete in this genome)
1. ADP => dADP. dADP + Thioredoxin disulfide + H2O <=> Thioredoxin + ADP (R02017, EC 1.17.4.1). Catalysed by ribonucleoside-diphosphate reductase alpha chain: nrdE (MLBr01734); ribonucleoside-diphosphate reductase beta chain: nrdF (MLBr01731).
2. dADP <=> dATP. ATP + dADP <=> ADP + dATP (R01137, EC 2.7.4.6). Catalysed by nucleoside-diphosphate kinase: ndk.
3. New starting compound: GDP => dGDP. dGDP + Thioredoxin disulfide + H2O <=> GDP + Thioredoxin (R02019, EC 1.17.4.1). Catalysed by ribonucleoside-diphosphate reductase alpha chain: nrdE; ribonucleoside-diphosphate reductase beta chain: nrdF.
4. dGDP <=> dGTP. ATP + dGDP <=> ADP + dGTP (R01857, EC 2.7.4.6). Catalysed by nucleoside-diphosphate kinase: ndk.
5. New starting compound: CDP => dCDP. dCDP + Thioredoxin disulfide + H2O <=> Thioredoxin + CDP (R02024, EC 1.17.4.1). Catalysed by ribonucleoside-diphosphate reductase alpha chain: nrdE; ribonucleoside-diphosphate reductase beta chain: nrdF.
6. dCDP => dCTP. ATP + dCDP <=> ADP + dCTP (R02326, EC 2.7.4.6). Catalysed by nucleoside-diphosphate kinase: ndk.
7. New starting compound: UDP => dUDP. dUDP + Thioredoxin disulfide + H2O <=> Thioredoxin + UDP (R02018, EC 1.17.4.1). Catalysed by ribonucleoside-diphosphate reductase alpha chain: nrdE; ribonucleoside-diphosphate reductase beta chain: nrdF.
8. dUDP => dUTP. ATP + dUDP <=> ADP + dUTP (R02331, EC 2.7.4.6). Catalysed by nucleoside-diphosphate kinase: ndk.

Further reactions
  Adenosine => Inosine. Adenosine + H2O <=> Inosine + Ammonia (R01560, EC 3.5.4.4). Catalysed by adenosine deaminase: add (MLBr00700); purine-nucleoside/S-methyl-5'-thioadenosine phosphorylase / adenosine deaminase: MLBr00918.
  Inosine <=> Hypoxanthine. Inosine + Orthophosphate <=> Hypoxanthine + alpha-D-Ribose 1-phosphate (R01863, EC 2.4.2.1). Catalysed by purine-nucleoside phosphorylase: deoD (MLBr00707); purine-nucleoside/S-methyl-5'-thioadenosine phosphorylase / adenosine deaminase: MLBr00918.
  Guanosine <=> Guanine. Guanosine + Orthophosphate <=> Guanine + alpha-D-Ribose 1-phosphate (R02147, EC 2.4.2.1). Catalysed by purine-nucleoside phosphorylase: deoD; purine-nucleoside/S-methyl-5'-thioadenosine phosphorylase / adenosine deaminase: MLBr00918.
  D-Ribose 5-phosphate => 5-Phospho-alpha-D-ribose 1-diphosphate. ATP + D-Ribose 5-phosphate <=> AMP + 5-Phospho-alpha-D-ribose 1-diphosphate (R01049, EC 2.7.6.1). Catalysed by ribose-phosphate pyrophosphokinase: prsA (MLBr00248).
  Hypoxanthine => IMP. IMP + Diphosphate <=> Hypoxanthine + 5-Phospho-alpha-D-ribose 1-diphosphate (R01132, EC 2.4.2.8). Catalysed by hypoxanthine phosphoribosyltransferase: hpt (MLBr00214).
  Adenine <=> Deoxyadenosine. Deoxyadenosine + Orthophosphate <=> Adenine + 2-Deoxy-D-ribose 1-phosphate (R02557, EC 2.4.2.1). Catalysed by purine-nucleoside phosphorylase: deoD.
  dAMP <=> dADP. ATP + dAMP <=> ADP + dADP (R01547, EC 2.7.4.3). Catalysed by adenylate kinase: adk.
  Deoxyadenosine => Deoxyinosine. Deoxyadenosine + H2O <=> Deoxyinosine + Ammonia (R02556, EC 3.5.4.4). Catalysed by adenosine deaminase: add.
  Deoxyinosine <=> Hypoxanthine. Deoxyinosine + Orthophosphate <=> Hypoxanthine + 2-Deoxy-D-ribose 1-phosphate (R02748, EC 2.4.2.1). Catalysed by purine-nucleoside phosphorylase: deoD.
  Adenosine <=> AMP. ATP + Adenosine <=> ADP + AMP (R00185, EC 2.7.1.20). Catalysed by adenosine kinase: MLBr00873.
  Adenosine <=> Adenine. Adenosine + Orthophosphate <=> Adenine + alpha-D-Ribose 1-phosphate (R01561, EC 2.4.2.1). Catalysed by purine-nucleoside phosphorylase: deoD; purine-nucleoside/S-methyl-5'-thioadenosine phosphorylase / adenosine deaminase: MLBr00918.
  Xanthine => Xanthosine 5'-phosphate. Xanthosine 5'-phosphate + Diphosphate <=> Xanthine + 5-Phospho-alpha-D-ribose 1-diphosphate (R02142, EC 2.4.2.8). Catalysed by hypoxanthine phosphoribosyltransferase: hpt.
  Xanthosine <=> Xanthine. Xanthosine + Orthophosphate <=> Xanthine + alpha-D-Ribose 1-phosphate (R02297, EC 2.4.2.1). Catalysed by purine-nucleoside phosphorylase: deoD.
  ADP => P1,P4-Bis(5'-adenosyl)tetraphosphate. ADP + ATP <=> Orthophosphate + P1,P4-Bis(5'-adenosyl)tetraphosphate (R00126, EC 2.7.7.53). Catalysed by ATP adenylyltransferase: MLBr00455.
  ATP => 3',5'-Cyclic AMP. ATP <=> 3',5'-Cyclic AMP + Diphosphate (R00089, EC 4.6.1.1). Catalysed by adenylate cyclase: MLBr00201.
  3',5'-Cyclic AMP => AMP. 3',5'-Cyclic AMP + H2O <=> AMP (R00191, EC 3.1.4.53). Catalysed by 3',5'-cyclic-AMP phosphodiesterase: MLBr02210.
  GMP => IMP. IMP + Ammonia + NADP+ <=> GMP + NADPH + H+ (R01134, EC 1.7.1.7). Catalysed by GMP reductase: guaB1 (MLBr02066).
  Guanine => GMP. GMP + Diphosphate <=> Guanine + 5-Phospho-alpha-D-ribose 1-diphosphate (R01229, EC 2.4.2.8). Catalysed by hypoxanthine phosphoribosyltransferase: hpt.
  dGTP => dGMP. dGTP + H2O <=> dGMP + Diphosphate (R01855, EC 3.6.1.-). Catalysed by XTP/dITP diphosphohydrolase: MLBr01175.
  dGMP <=> dGDP. ATP + dGMP <=> ADP + dGDP (R02090, EC 2.7.4.8). Catalysed by guanylate kinase: gmk.
  N6-Succino-2-amino-2'-deoxyadenylate => dZMP. N6-Succino-2-amino-2'-deoxyadenylate <=> dZMP + Fumarate (R12851, EC 4.3.2.2). Catalysed by adenylosuccinate lyase: purB.
  dZMP => dZDP. dZMP + ATP <=> dZDP + ADP (R12852, EC 2.7.4.8). Catalysed by guanylate kinase: gmk.
  dZDP => dZTP. dZDP + ATP <=> dZTP + ADP (R12853, EC 2.7.4.6). Catalysed by nucleoside-diphosphate kinase: ndk.
  Deoxyguanosine <=> Guanine. Deoxyguanosine + Orthophosphate <=> Guanine + 2-Deoxy-D-ribose 1-phosphate (R01969, EC 2.4.2.1). Catalysed by purine-nucleoside phosphorylase: deoD.
  dGTP => Deoxyguanosine. dGTP + H2O <=> Deoxyguanosine + Triphosphate (R01856, EC 3.1.5.1). Catalysed by dGTPase: dgt (MLBr00831).
  GTP => Guanosine 3'-diphosphate 5'-triphosphate. ATP + GTP <=> AMP + Guanosine 3'-diphosphate 5'-triphosphate (R00429, EC 2.7.6.5). Catalysed by GTP diphosphokinase / guanosine-3',5'-bis(diphosphate) 3'-diphosphatase: relA (MLBr00491).
  Guanosine 3'-diphosphate 5'-triphosphate <=> Guanosine 3',5'-bis(diphosphate). Guanosine 3'-diphosphate 5'-triphosphate + H2O <=> Guanosine 3',5'-bis(diphosphate) + Orthophosphate (R03409, EC 3.6.1.11, 3.6.1.40). Catalysed by exopolyphosphatase / guanosine-5'-triphosphate,3'-diphosphate pyrophosphatase: MLBr00258, MLBr02434.
  Guanosine 3',5'-bis(diphosphate) <=> GDP. Guanosine 3',5'-bis(diphosphate) + H2O <=> GDP + Diphosphate (R00336, EC 3.1.7.2). Catalysed by GTP diphosphokinase / guanosine-3',5'-bis(diphosphate) 3'-diphosphatase: relA.
  GTP => 3',5'-Cyclic GMP. GTP <=> 3',5'-Cyclic GMP + Diphosphate (R00434, EC 4.6.1.1). Catalysed by adenylate cyclase: MLBr00201.
  IDP <=> ITP. ATP + IDP <=> ADP + ITP (R00722, EC 2.7.4.6). Catalysed by nucleoside-diphosphate kinase: ndk.
  ITP => IMP. ITP + H2O <=> IMP + Diphosphate (R00720, EC 3.6.1.66). Catalysed by XTP/dITP diphosphohydrolase: MLBr01175.
  XTP => Xanthosine 5'-phosphate. XTP + H2O <=> Xanthosine 5'-phosphate + Diphosphate (R02720, EC 3.6.1.66). Catalysed by XTP/dITP diphosphohydrolase: MLBr01175.
  dIDP <=> dITP. ATP + dIDP <=> ADP + dITP (R03530, EC 2.7.4.6). Catalysed by nucleoside-diphosphate kinase: ndk.
  dITP => 2'-Deoxyinosine 5'-phosphate. dITP + H2O <=> 2'-Deoxyinosine 5'-phosphate + Diphosphate (R03531, EC 3.6.1.66). Catalysed by XTP/dITP diphosphohydrolase: MLBr01175.
  Adenylyl sulfate => P1,P4-Bis(5'-adenosyl)tetraphosphate. Adenylyl sulfate + ATP <=> Sulfate + P1,P4-Bis(5'-adenosyl)tetraphosphate (R01618, EC 2.7.7.53). Catalysed by ATP adenylyltransferase: MLBr00455.

Compounds on the reference map, across all species
ATP; ADP; CO2; Ammonia; AMP; GDP; Glycine; DNA; GTP; RNA; Glyoxylate; 3'-Phosphoadenylyl sulfate; Adenosine 3',5'-bisphosphate; Sulfate; L-Glutamine; ITP; Urea; IDP; D-Ribose 5-phosphate; 5-Phospho-alpha-D-ribose 1-diphosphate; IMP; dATP; GMP; Adenine; Carbamoyl phosphate; dADP; Oxalate; Adenosine; Adenylyl sulfate; Guanine; Hypoxanthine; dGTP; HCO3-; Inosine; ADP-ribose; Deoxyguanosine; dAMP; dGDP; dGMP; Urate; Xanthine; Guanosine; Allantoate; Deoxyadenosine; 3',5'-Cyclic AMP; (S)-Ureidoglycolate; alpha-D-Ribose 1-phosphate; Xanthosine 5'-phosphate; XTP; Oxalureate; 3',5'-Cyclic GMP; Guanosine 3',5'-bis(diphosphate); P1,P4-Bis(5'-adenosyl)tetraphosphate; P1,P4-Bis(5'-guanosyl) tetraphosphate; dIDP; dITP; 3'-AMP; Oxamate; Xanthosine; (S)-Ureidoglycine; (R)(-)-Allantoin; (S)-Allantoin; 2',3'-Cyclic AMP; N-Formiminoglycine; 5-Phosphoribosylamine; Aminoimidazole ribotide; Adenosine tetraphosphate; Inosine 5'-tetraphosphate; N6-(1,2-Dicarboxyethyl)-AMP; 5'-Phosphoribosylglycinamide; 5-Amino-4-imidazolecarboxyamide; 5'-Phosphoribosyl-N-formylglycinamide; P1,P4-Bis(5'-xanthosyl) tetraphosphate; Guanosine 3'-diphosphate 5'-triphosphate; 2-(Formamido)-N1-(5'-phosphoribosyl)acetamidine; 1-(5'-Phosphoribosyl)-5-amino-4-imidazolecarboxamide; 1-(5'-Phosphoribosyl)-5-formamido-4-imidazolecarboxamide; 1-(5-Phospho-D-ribosyl)-5-amino-4-imidazolecarboxylate; 1-(5'-Phosphoribosyl)-5-amino-4-(N-succinocarboxamide)-imidazole; 5-Aminoimidazole; Deoxyinosine; Urate-3-ribonucleoside; 5-Ureido-4-imidazole carboxylate; 5-Amino-4-imidazole carboxylate; Acetyl adenylate; Guanosine 3'-phosphate; 2',3'-Cyclic GMP; Imidazolone; 2'-Deoxyinosine 5'-phosphate; P1,P3-Bis(5'-adenosyl) triphosphate; 5'-Benzoylphosphoadenosine; 5'-Butyrylphosphoinosine; 5-Hydroxyisourate; 5-Hydroxy-2-oxo-4-ureido-2,5-dihydro-1H-imidazole-5-carboxylate; 5-Carboxyamino-1-(5-phospho-D-ribosyl)imidazole; N6-Succino-2-amino-2'-deoxyadenylate; dZMP; dZDP; dZTP; 8-Hydroxyadenine; 2,8-Dihydroxyadenine

Modules complete in this genome
  De novo purine biosynthesis, PRPP + glutamine => IMP (M00048)
  Adenine ribonucleotide biosynthesis, IMP => ADP,ATP (M00049)
  Guanine ribonucleotide biosynthesis, IMP => GDP,GTP (M00050)
  Deoxyribonucleotide biosynthesis, ADP/GDP/CDP/UDP => dATP/dGTP/dCTP/dUTP (M00053)
  PRPP biosynthesis, ribose-5P => PRPP (M00005)

Related pathways
  Pentose phosphate pathway; Arginine biosynthesis; Alanine, aspartate and glutamate metabolism; Glycine, serine and threonine metabolism; Histidine metabolism; Glyoxylate and dicarboxylate metabolism; Thiamine metabolism; Riboflavin metabolism; Folate biosynthesis
